Cysteine and methionine metabolism - Lacticaseibacillus rhamnosus Lc 705
KEGG pathway lrl00270
Organism: Lacticaseibacillus rhamnosus Lc 705 (Prokaryotes > Bacteria > Bacilli > Lacticaseibacillus)
Projected from a reference pathway through KEGG orthologs, so not all of it need apply to this organism.
Class: Metabolism > Amino acid metabolism

Cysteine biosynthesis, serine => cysteine (module M00021, complete in this genome)
(1) L-Serine <=> O-Acetyl-L-serine. L-Serine + Acetyl-CoA <=> O-Acetyl-L-serine + CoA (R00586, EC 2.3.1.30). Catalysed by serine O-acetyltransferase: cyeE (LC705_p00041); serine O-acetyltransferase: metA (LC705_00548).
(2) O-Acetyl-L-serine + Hydrogen sulfide => L-Cysteine. O-Acetyl-L-serine + Hydrogen sulfide <=> L-Cysteine + Acetate (R00897, EC 2.5.1.47). Catalysed by cysteine synthase: cysK (LC705_00549), cysK (LC705_p00039).

Methionine biosynthesis, aspartate => homoserine => methionine (module M00017, partly present)
(1) L-Aspartate => 4-Phospho-L-aspartate. ATP + L-Aspartate <=> ADP + 4-Phospho-L-aspartate (R00480, EC 2.7.2.4). Catalysed by aspartate kinase: lysC (LC705_00105), lysC (LC705_02163).
(2) 4-Phospho-L-aspartate => L-Aspartate 4-semialdehyde. L-Aspartate 4-semialdehyde + Orthophosphate + NADP+ <=> 4-Phospho-L-aspartate + NADPH + H+ (R02291, EC 1.2.1.11). Catalysed by aspartate-semialdehyde dehydrogenase: asd (LC705_00107).
(3) L-Aspartate 4-semialdehyde <=> L-Homoserine. L-Homoserine + NAD+ <=> L-Aspartate 4-semialdehyde + NADH + H+ (R01773, EC 1.1.1.3). Catalysed by homoserine dehydrogenase: thrA (LC705_02162). Alternatively: L-Homoserine + NADP+ <=> L-Aspartate 4-semialdehyde + NADPH + H+ (R01775, EC 1.1.1.3). Catalysed by homoserine dehydrogenase: thrA.
(4) L-Homoserine <=> O-Succinyl-L-homoserine. Reaction R01777. No gene is listed for this step.
(5) O-Succinyl-L-homoserine => L-Cystathionine. Reaction R03260. No gene is listed for this step.
(6) From the product of step 3: L-Homoserine => O-Phospho-L-homoserine. ATP + L-Homoserine <=> ADP + O-Phospho-L-homoserine (R01771, EC 2.7.1.39). Catalysed by homoserine kinase: thrB (LC705_02160).
(7) O-Phospho-L-homoserine => L-Cystathionine. Reaction R13363. No gene is listed for this step.
(8) L-Cystathionine => L-Homocysteine. L-Cystathionine + H2O <=> L-Homocysteine + Ammonia + Pyruvate (R01286, EC 4.4.1.13). Catalysed by cysteine-S-conjugate beta-lyase: metC (LC705_00552), metB (LC705_p00040); cysteine-S-conjugate beta-lyase: patB (LC705_00336), malY (LC705_00462), malY (LC705_00908).
(9) L-Homocysteine => L-Methionine. 5-Methyltetrahydropteroyltri-L-glutamate + L-Homocysteine <=> Tetrahydropteroyltri-L-glutamate + L-Methionine (R04405, EC 2.1.1.14). Catalysed by 5-methyltetrahydropteroyltriglutamate--homocysteine methyltransferase: metE (LC705_00574).

Cysteine biosynthesis, methionine => cysteine (module M00609, partly present)
(1) L-Methionine => S-Adenosyl-L-methionine. Orthophosphate + Diphosphate + S-Adenosyl-L-methionine <=> ATP + L-Methionine + H2O (R00177, EC 2.5.1.6). Catalysed by S-adenosylmethionine synthetase: metK (LC705_00893).
(2) S-Adenosyl-L-methionine => S-Adenosyl-L-homocysteine. Reaction R10404. No gene is listed for this step.
(3) S-Adenosyl-L-homocysteine => S-Ribosyl-L-homocysteine. S-Adenosyl-L-homocysteine + H2O <=> S-Ribosyl-L-homocysteine + Adenine (R00194, EC 3.2.2.9). Catalysed by adenosylhomocysteine nucleosidase: mtnN (LC705_01317).
(4) S-Ribosyl-L-homocysteine => L-Homocysteine. S-Ribosyl-L-homocysteine <=> (S)-4,5-Dihydroxypentane-2,3-dione + L-Homocysteine (R01291, EC 4.4.1.21). Catalysed by S-ribosylhomocysteine lyase: luxS (LC705_00744).
(5) L-Homocysteine => L-Cystathionine. Reaction R10305. No gene is listed for this step.
(6) L-Cystathionine <=> L-Cysteine. Reaction R01001. No gene is listed for this step.

Further reactions
* 5'-Methylthioadenosine => 5-Methylthio-D-ribose. 5'-Methylthioadenosine + H2O <=> Adenine + 5-Methylthio-D-ribose (R01401, EC 3.2.2.9). Catalysed by adenosylhomocysteine nucleosidase: mtnN.
* 4-Methylthio-2-oxobutanoic acid <=> L-Methionine. L-Glutamine + 4-Methylthio-2-oxobutanoic acid <=> 2-Oxoglutaramate + L-Methionine (R12507, EC 2.6.1.117). Catalysed by L-glutamine---4-(methylsulfanyl)-2-oxobutanoate aminotransferase: dapL (LC705_02892).
* S-Adenosyl-L-methionine => S-Adenosyl-L-homocysteine. S-Adenosyl-L-methionine + DNA cytosine <=> S-Adenosyl-L-homocysteine + 5-Methylcytosine in DNA (R04858, EC 2.1.1.37). Catalysed by DNA (cytosine-5)-methyltransferase 1: dcm (LC705_01266).
* 2-Oxobutanoate <=> (S)-2-Aminobutanoate. (S)-2-Aminobutanoate + 2-Oxoglutarate <=> 2-Oxobutanoate + L-Glutamate (R10991, EC 2.6.1.42). Catalysed by branched-chain amino acid aminotransferase: ilvE (LC705_02028).
* L-Cysteine <=> Pyruvate. L-Cysteine + H2O <=> Hydrogen sulfide + Pyruvate + Ammonia (R00782, EC 4.4.1.13). Catalysed by cysteine-S-conjugate beta-lyase: metC, metB; cysteine-S-conjugate beta-lyase: patB, malY.
* Mercaptopyruvate => 3-Mercaptolactate. 3-Mercaptolactate + NAD+ <=> Mercaptopyruvate + NADH + H+ (R03104, EC 1.1.1.27). Catalysed by L-lactate dehydrogenase: ldh (LC705_00585), LC705_01338, ldh (LC705_02527), hicD (LC705_02599).
* L-Cystine => Thiocysteine. L-Cystine + H2O <=> Pyruvate + Ammonia + Thiocysteine (R02408, EC 4.4.1.13). Catalysed by cysteine-S-conjugate beta-lyase: metC, metB; cysteine-S-conjugate beta-lyase: patB, malY.
* L-Serine => Dehydroalanine. L-Serine <=> Dehydroalanine + H2O (R00590, EC 4.3.1.17). Catalysed by L-serine dehydratase: sdhB (LC705_01234), sdhA (LC705_01235).
* 3-Phosphonooxypyruvate <=> 3-Phospho-D-glycerate. 3-Phospho-D-glycerate + NAD+ <=> 3-Phosphonooxypyruvate + NADH + H+ (R01513, EC 1.1.1.95). Catalysed by D-3-phosphoglycerate dehydrogenase / 2-oxoglutarate reductase: serA (LC705_00400).
* O-Phospho-L-serine => L-Cysteine. O-Phospho-L-serine + Hydrogen sulfide <=> L-Cysteine + Orthophosphate (R07274, EC 2.5.1.47). Catalysed by cysteine synthase: cysK.
* L-Methionine S-oxide => L-Methionine. L-Methionine + Thioredoxin disulfide + H2O <=> L-Methionine S-oxide + Thioredoxin (R02025, EC 1.8.4.14). Catalysed by L-methionine (R)-S-oxide reductase: yebR (LC705_01271).

Modules complete in this genome
* Cysteine biosynthesis, serine => cysteine (M00021)
